D-Glutamine and D-glutamate metabolism in Acaryochloris marina (strain MBIC 11017)
Subsystem of Path2Models BMID000000140669, a genome-scale metabolic model of Acaryochloris marina (strain MBIC 11017). It holds 7 reactions and 22 genes.
The model assigns no subsystems; reactions are grouped by the KEGG pathway of their KEGG reaction, so a group may be only a fragment of its pathway. Arrows are two-way because the pipeline did not curate directions.

- H2O + L-glutamine zwitterion <=> NH4(+) + L-glutamate in the intracellular. L-Glutamine amidohydrolase (EC 1.4.1.13, 1.4.7.1, 3.5.1.2, 3.5.1.38, 4.3.3.6, 6.3.5.4, 6.3.5.5), encoded by AM1_0365 or AM1_0336 or AM1_1497 or MetaCyc_GCZJ_360_MONOMER or MetaCyc_GCZJ_372_MONOMER or MetaCyc_GCZJ_1652_MONOMER or MetaCyc_GCZJ_1906_MONOMER or MetaCyc_GCZJ_5180_MONOMER or MetaCyc_GCZJ_5400_MONOMER or MetaCyc_GCZJ_5751_MONOMER or MetaCyc_GCZJ_6340_MONOMER or MetaCyc_GCZJ_6351_MONOMER.
- H2O + NADP(+) + L-glutamate <=> H(+) + NH4(+) + 2-oxoglutarate + NADPH in the intracellular. L-Glutamate:NADP+ oxidoreductase (deaminating) (EC 1.4.1.13, 1.4.1.2, 1.4.1.3, 1.4.1.4), encoded by AM1_3244 or AM1_2621 or AM1_6355 or MetaCyc_GCZJ_3233_MONOMER or MetaCyc_GCZJ_6340_MONOMER.
- H2O + NAD(+) + L-glutamate <=> H(+) + NADH(2-) + NH4(+) + 2-oxoglutarate in the intracellular. L-glutamate:NAD+ oxidoreductase (deaminating) (EC 1.4.1.2, 1.4.1.3, 1.4.1.4), encoded by AM1_3244 or AM1_2621 or AM1_6355.
- NH4(+) + D-glutamate <=> D-glutamine + H2O in the intracellular. D-Glutamine amidohydrolase (EC 3.5.1.2, 3.5.1.35, 3.5.1.38), encoded by AM1_0365.
- L-glutamate <=> D-glutamate in the intracellular. glutamate racemase (EC 5.1.1.3), encoded by AM1_0602 or MetaCyc_GCZJ_595_MONOMER.
- H(+) + ADP + phosphate + UDP-N-acetylmuramoyl-L-alanyl-D-glutamate(4-) <=> UDP-N-acetylmuramoyl-L-alaninate(3-) + ATP + D-glutamate in the intracellular. UDP-N-acetylmuramoyl-L-alanine:D-glutamate ligase(ADP-forming) (EC 6.3.2.9), encoded by AM1_1525 or MetaCyc_GCZJ_1515_MONOMER.
- H(+) + UDP-N-acetylmuramoyl-L-alaninate(3-) + ADP + phosphate <=> ATP + L-alanine zwitterion + UDP-N-acetyl-alpha-D-muramate in the intracellular. UDP-N-acetylmuramate:L-alanine ligase (ADP-forming) (EC 6.3.2.8), encoded by AM1_1800 or MetaCyc_GCZJ_1791_MONOMER.

Genes: AM1_3244, AM1_2621, AM1_6355, MetaCyc_GCZJ_3233_MONOMER, MetaCyc_GCZJ_6340_MONOMER, AM1_0365, AM1_0336, AM1_1497, MetaCyc_GCZJ_360_MONOMER, MetaCyc_GCZJ_372_MONOMER, MetaCyc_GCZJ_1652_MONOMER, MetaCyc_GCZJ_1906_MONOMER, MetaCyc_GCZJ_5180_MONOMER, MetaCyc_GCZJ_5400_MONOMER, MetaCyc_GCZJ_5751_MONOMER, MetaCyc_GCZJ_6351_MONOMER, AM1_1800, MetaCyc_GCZJ_1791_MONOMER, AM1_1525, MetaCyc_GCZJ_1515_MONOMER, AM1_0602, MetaCyc_GCZJ_595_MONOMER